Cardiolipin Biosynthesis CL(a-13:0/i-12:0/i-17:0/a-15:0)[rac] (SMP0375681)

Organism: Homo sapiens
Category: Metabolite Pathway / Metabolic

Summary:
Cardiolipin (CL) is an important component of the inner mitochondrial membrane where it constitutes about 20% of the total lipid composition. It is essential for the optimal function of numerous enzymes that are involved in mitochondrial energy metabolism (Wikipedia). Cardiolipin biosynthesis occurs mainly in the mitochondria, but there also exists an alternative synthesis route for CDP-diacylglycerol that takes place in the endoplasmic reticulum. This second route may supplement this pathway. All membrane-localized enzymes are coloured dark green in the image. First, dihydroxyacetone phosphate (or glycerone phosphate) from glycolysis is used by the cytosolic enzyme glycerol-3-phosphate dehydrogenase [NAD(+)] to synthesize sn-glycerol 3-phosphate. Second, the mitochondrial outer membrane enzyme glycerol-3-phosphate acyltransferase esterifies an acyl-group to the sn-1 position of sn-glycerol 3-phosphate to form 1-acyl-sn-glycerol 3-phosphate (lysophosphatidic acid or LPA). Third, the enzyme 1-acyl-sn-glycerol-3-phosphate acyltransferase converts LPA into phosphatidic acid (PA or 1,2-diacyl-sn-glycerol 3-phosphate) by esterifying an acyl-group to the sn-2 position of the glycerol backbone. PA is then transferred to the inner mitochondrial membrane to continue cardiolipin synthesis. Fourth, magnesium-dependent phosphatidate cytidylyltransferase catalyzes the conversion of PA into CDP-diacylglycerol. Fifth, CDP-diacylglycerol--glycerol-3-phosphate 3-phosphatidyltransferase synthesizes phosphatidylglycerophosphate (PGP). Sixth, phosphatidylglycerophosphatase and protein-tyrosine phosphatase dephosphorylates PGP to form phosphatidylglycerol (PG). Last, cardiolipin synthase catalyzes the synthesis of cardiolipin by transferring a phosphatidyl group from a second CDP-diacylglycerol to PG. It requires a divalent metal cation cofactor.

Reactions among these elements:
1. Dihydroxyacetone phosphate + NADH => Glycerol 3-phosphate + NAD; catalyst: Glycerol-3-phosphate dehydrogenase [NAD(+)], cytoplasmic (GPD1)
2. Anteisotridecanoyl-CoA + Glycerol 3-phosphate => Coenzyme A + LysoPA(a-13:0/0:0); catalyst: Glycerol-3-phosphate acyltransferase (GPAM)
3. LysoPA(a-13:0/0:0) + Isododecanoyl-CoA => PA(a-13:0/i-12:0) + Coenzyme A; catalyst: 1-Acyl-sn-glycerol-3-phosphate acyltransferase epsilon (AGPAT5)
4. Cytidine triphosphate + PA(a-13:0/i-12:0) => Pyrophosphate + CDP-DG(a-13:0/i-12:0); catalyst: Phosphatidate cytidylyltransferase 2 (CDS2)
5. CDP-DG(a-13:0/i-12:0) + Glycerol 3-phosphate => PGP(a-13:0/i-12:0) + Cytidine monophosphate; catalyst: CDP-diacylglycerol--glycerol-3-phosphate 3-phosphatidyltransferase, mitochondrial (PGS1)

Proteins:
Glycerol-3-phosphate dehydrogenase [NAD(+)], cytoplasmic (GPD1, P21695); 1-Acyl-sn-glycerol-3-phosphate acyltransferase epsilon (AGPAT5, Q9NUQ2); Phosphatidate cytidylyltransferase 2 (CDS2, O95674); CDP-diacylglycerol--glycerol-3-phosphate 3-phosphatidyltransferase, mitochondrial (PGS1, Q32NB8); Phosphatidylglycerophosphatase and protein-tyrosine phosphatase 1 (PTPMT1, Q8WUK0); Cardiolipin synthase (CRLS1, Q9UJA2); Glycerol-3-phosphate acyltransferase

Genes in the diagram:
GPAM

Metabolites:
Anteisotridecanoyl-CoA; CDP-DG(a-13:0/i-12:0); CDP-DG(i-17:0/a-15:0); Coenzyme A; Cytidine monophosphate; Cytidine triphosphate; Dihydroxyacetone phosphate; Glycerol 3-phosphate; Hydrogen Ion; Isododecanoyl-CoA; LysoPA(a-13:0/0:0); NAD; NADH; PA(a-13:0/i-12:0); PG(16:0/16:0); PGP(a-13:0/i-12:0); Phosphate; Pyrophosphate; Water

References:
PMID 16678169, PMID 21173190, PMID 22409430, PMID 18238778, PMID 16460752, PMID 24549054, PMID 7772607, PMID 14702039, PMID 17974005